One subsystem of SRR9206179.asm1 (Gibbons-Lab/2021_microbiome_course_data), a genome-scale metabolic model of an organism or community that the file does not name: 6 reactions and 6 genes.
The model file names no subsystems; reactions are grouped by the subsystem or pathway that their identifiers have in BiGG, VMH, KEGG or MetaCyc, so a group may be only a fragment of its pathway.

- H2O + Se-Adenosylselenohomocysteine => Adenosine + Selenohomocysteine in the cytosol. Se-Adenosylselenohomocysteine hydrolase (EC 3.3.1.1), encoded by k141_101_38. MetaNetX MNXR104302.
- H2O + Se-Adenosylselenohomocysteine <=> Adenosine + Selenohomocysteine in the cytosol. Se-Adenosylselenohomocysteine hydrolase (EC 3.3.1.1), encoded by k141_101_38. MetaNetX MNXR104302.
- ATP + H+ + Selenate => Adenylylselenate + Diphosphate in the cytosol. Selenate adenylyltransferase (EC 2.7.7.4), encoded by k141_5_15 or (k141_5_16 and k141_5_17). MetaNetX MNXR104310.
- Adenylylselenate + ATP => 3'-Phosphoadenylylselenate + ADP + H+ in the cytosol. Adenylyl-selenate kinase (EC 2.7.1.25), encoded by k141_5_15 or (k141_5_16 and k141_5_17). MetaNetX MNXR95491.
- O-Acetyl-L-serine + Selenide => Acetate + Selenocysteine in the cytosol. O3-Acetyl-L-serine acetate-lyase (adding hydrogen sulfide), cytosol (EC 2.5.1.47), encoded by k141_14_7. KEGG R03601; MetaNetX MNXR95414.
- NADPH + Selenocysteine => L-Alanine + NADP+ + Selenide in the cytosol. Selenocysteine lyase (nadph), encoded by k141_103_5. MetaNetX MNXR104313.

Subsystem: Selenoamino acid metabolism